AGORA 1.03 Lactobacillus casei casei BL23: Cholesterol metabolism
Organism: Lactobacillus casei casei BL23
4 reactions and 4 genes.

reaction | equation | compartment | EC | gene rule | PMID
DMATT: Dimethylallyltranstransferase | Dimethylallyl diphosphate + Isopentenyl diphosphate -> Geranyl diphosphate + Diphosphate | cytosol | 2.5.1.1 | 543734.4.peg.1759 | -
GRTT: Geranyltranstransferase | Geranyl diphosphate + Isopentenyl diphosphate -> Farnesyl diphosphate + Diphosphate | cytosol | 2.5.1.10 | 543734.4.peg.1759 | -
FRTT: Farnesyltranstransferase | Farnesyl diphosphate + Isopentenyl diphosphate -> 2-trans,6-trans,10-trans-geranylgeranyl diphosphate(3-) + Diphosphate | cytosol | 2.5.1.29 | 543734.4.peg.1759 or 543734.4.peg.1759 or 543734.4.peg.2235 or (543734.4.peg.2369 and 543734.4.peg.2370) | -
r0488: (R)-Mevalonate:NADP+ Oxidoreductase (Coa Acylating) | CoA + (R)-mevalonate + 2 NADP+ <-> 2 H+ + Hydroxymethylglutaryl-CoA + 2 NADPH | cytosol | - | - | -